Alanine and Aspartate Metabolism in Escherichia coli (genome 562.50220)
Subsystem of BiGGr 562_50220, a genome-scale metabolic model of Escherichia coli (genome 562.50220). It holds 8 reactions and 12 genes.
The model file names no subsystems; reactions are grouped by the subsystem or pathway that their identifiers have in BiGG, VMH, KEGG or MetaCyc, so a group may be only a fragment of its pathway.

1. alanine racemase (ALAR), EC 5.1.1.1
   L-alanine ⇌ D-alanine  (cytosol)
   Genes: EKAEDLHP_04245 or EKAEDLHP_01322

2. L-alanine transaminase (ALATA_L), EC 2.6.1.2
   2-oxoglutarate(2-) + L-alanine ⇌ L-glutamate(1-) + pyruvate  (cytosol)
   Genes: EKAEDLHP_03128 or EKAEDLHP_03050

3. aspartate transaminase (ASPTA), EC 2.6.1.1
   2-oxoglutarate(2-) + L-aspartate(1-) ⇌ L-glutamate(1-) + oxaloacetate(2-)  (cytosol)
   Genes: EKAEDLHP_04483 or EKAEDLHP_01321

4. L-asparaginase (ASNNpp), EC 3.5.1.1, 3.5.1.38, 3.5.5.4
   L-asparagine + H2O → L-aspartate(1-) + ammonium  (periplasm)
   Genes: EKAEDLHP_02474

5. L-aspartase (ASPT), EC 4.3.1.1
   L-aspartate(1-) → fumarate(2-) + ammonium  (cytosol)
   Genes: EKAEDLHP_01238

6. L-asparaginase (ASNN), EC 3.5.1.1, 3.5.1.38, 3.5.5.4
   L-asparagine + H2O → L-aspartate(1-) + ammonium  (cytosol)
   Genes: EKAEDLHP_03645 or EKAEDLHP_00087

7. asparagine synthetase (ASNS2), EC 6.3.1.1, 6.3.5.4
   L-aspartate(1-) + ATP(4-) + ammonium → adenosine 5'-monophosphate(2-) + L-asparagine + hydron + diphosphate(3-)  (cytosol)
   Genes: EKAEDLHP_01653 or EKAEDLHP_00243

8. asparagine synthase (glutamine-hydrolysing) (ASNS1), EC 6.3.5.4
   L-aspartate(1-) + ATP(4-) + L-glutamine + H2O → adenosine 5'-monophosphate(2-) + L-asparagine + L-glutamate(1-) + hydron + diphosphate(3-)  (cytosol)
   Genes: EKAEDLHP_00243

Genes: EKAEDLHP_04245, EKAEDLHP_01322, EKAEDLHP_03128, EKAEDLHP_03050, EKAEDLHP_04483, EKAEDLHP_01321, EKAEDLHP_01238, EKAEDLHP_03645, EKAEDLHP_00087, EKAEDLHP_01653, EKAEDLHP_00243, EKAEDLHP_02474